# Cardiolipin Biosynthesis CL(10:0/14:0/i-20:0/23:0) (SMP0177777)

Organism: Homo sapiens
Category: Metabolic

## Summary
Cardiolipin (CL) is an important component of the inner mitochondrial membrane where it constitutes about 20% of the total lipid composition. It is essential for the optimal function of numerous enzymes that are involved in mitochondrial energy metabolism (Wikipedia). Cardiolipin biosynthesis occurs mainly in the mitochondria, but there also exists an alternative synthesis route for CDP-diacylglycerol that takes place in the endoplasmic reticulum. This second route may supplement this pathway. All membrane-localized enzymes are coloured dark green in the image. First, dihydroxyacetone phosphate (or glycerone phosphate) from glycolysis is used by the cytosolic enzyme glycerol-3-phosphate dehydrogenase [NAD(+)] to synthesize sn-glycerol 3-phosphate. Second, the mitochondrial outer membrane enzyme glycerol-3-phosphate acyltransferase esterifies an acyl-group to the sn-1 position of sn-glycerol 3-phosphate to form 1-acyl-sn-glycerol 3-phosphate (lysophosphatidic acid or LPA). Third, the enzyme 1-acyl-sn-glycerol-3-phosphate acyltransferase converts LPA into phosphatidic acid (PA or 1,2-diacyl-sn-glycerol 3-phosphate) by esterifying an acyl-group to the sn-2 position of the glycerol backbone. PA is then transferred to the inner mitochondrial membrane to continue cardiolipin synthesis. Fourth, magnesium-dependent phosphatidate cytidylyltransferase catalyzes the conversion of PA into CDP-diacylglycerol. Fifth, CDP-diacylglycerol--glycerol-3-phosphate 3-phosphatidyltransferase synthesizes phosphatidylglycerophosphate (PGP). Sixth, phosphatidylglycerophosphatase and protein-tyrosine phosphatase dephosphorylates PGP to form phosphatidylglycerol (PG). Last, cardiolipin synthase catalyzes the synthesis of cardiolipin by transferring a phosphatidyl group from a second CDP-diacylglycerol to PG. It requires a divalent metal cation cofactor.

## References
PMID 16678169, PMID 21173190, PMID 22409430, PMID 18238778, PMID 16460752, PMID 24549054, PMID 7772607, PMID 14702039, PMID 17974005